Glycerolipid metabolism in Sinorhizobium medicae WSM419
Subsystem of KBase model GCF_000017145.1, a genome-scale metabolic model of Sinorhizobium medicae WSM419. It holds 5 reactions and 21 genes.
The model file names no subsystems; reactions are grouped by the subsystem or pathway that their identifiers have in BiGG, VMH, KEGG or MetaCyc, so a group may be only a fragment of its pathway.

- NAD + Glycerol ⇌ NADH + H+ + Glycerone in the cytosol. glycerol:NAD+ 2-oxidoreductase (EC 1.1.1.6), encoded by Smed_2460 and Smed_2701. KEGG R01034.
- ATP + Glycerone ⇌ ADP + H+ + Glycerone-phosphate in the cytosol. ATP:glycerone phosphotransferase (EC 2.7.1.29), encoded by Smed_4228 or (Smed_3826 and Smed_3824) or (Smed_3823 and Smed_3825). KEGG R01011.
- ATP + Glycerol ⇌ ADP + H+ + Glycerol-3-phosphate in the cytosol. ATP:glycerol 3-phosphotransferase (EC 2.7.1.30), encoded by Smed_4501. KEGG R00847.
- NAD + Glycerol ⇌ NADH + H+ + D-Glyceraldehyde in the cytosol. Glycerol:NAD+ oxidoreductase (EC 1.1.1.-, 1.1.1.1, 1.1.1.21), encoded by Smed_2575 and Smed_2362 and Smed_2128 and Smed_0584 and Smed_1737 and Smed_2996. KEGG R01036.
- H2O + NAD + D-Glyceraldehyde → NADH + 2 H+ + Glycerate in the cytosol. D-Glyceraldehyde:NAD+ oxidoreductase (EC 1.2.1.3), encoded by Smed_6251 and Smed_5240 and Smed_2129 and Smed_5602 and Smed_2260 and Smed_4632 and Smed_5721. KEGG R01752.

Genes: Smed_2460, Smed_2701, Smed_4501, Smed_2575, Smed_2362, Smed_2128, Smed_0584, Smed_1737, Smed_2996, Smed_4228, Smed_3826, Smed_3824, Smed_3823, Smed_3825, Smed_6251, Smed_5240, Smed_2129, Smed_5602, Smed_2260, Smed_4632, Smed_5721